Amino sugar and nucleotide sugar metabolism in Limosilactobacillus reuteri
Subsystem of Lactobacillus reuteri strain KLR1004 (Tjmoutinho/Lactobacillus), a genome-scale metabolic model of Limosilactobacillus reuteri. It holds 11 reactions and 13 genes.
The model file names no subsystems; reactions are grouped by the subsystem or pathway that their identifiers have in BiGG, VMH, KEGG or MetaCyc, so a group may be only a fragment of its pathway.

reaction | equation | compartment | EC | gene rule | PMID
CDP-3,6-dideoxy-D-glucose 2-epimerase | CDPparatose <=> CDPtyvelose | cytosol | 5.1.3.10 | 1598_._295_._peg_._1547 or 1598_._295_._peg_._2066 or 1598_._295_._peg_._2261 | -
N-Acetyl-D-glucosamine 1-phosphate 1,6-phosphomutase | N-Acetyl-D-glucosamine 6-phosphate <=> N-Acetyl-D-glucosamine1-phosphate | cytosol | 5.4.2.3 | 1598_._295_._peg_._2053 or 1598_._295_._peg_._590 | -
UTP:N-acetyl-alpha-D-glucosamine-1-phosphate uridylyltransferase | UTP + N-Acetyl-D-glucosamine1-phosphate <=> PPi + UDP-N-acetylglucosamine | cytosol | 2.7.7.23 | 1598_._295_._peg_._465 and 1598_._295_._peg_._465 | -
UDP-N-acetyl-D-glucosamine 2-epimerase | H2O + UDP-N-acetylglucosamine => UDP + N-Acetyl-D-mannosamine | cytosol | 3.2.1.183, 5.1.3.14 | 1598_._295_._peg_._1547 or 1598_._295_._peg_._2066 or 1598_._295_._peg_._2261 | -
UDP-N-acetyl-D-glucosamine 4-epimerase | UDP-N-acetylglucosamine <=> UDP-N-acetyl-D-galactosamine | cytosol | 5.1.3.2, 5.1.3.7 | 1598_._295_._peg_._782 | -
UDP-N-acetyl-D-glucosamine 2-epimerase | UDP-N-acetylglucosamine <=> UDP-N-acetyl-D-mannosamine | cytosol | 5.1.3.14 | 1598_._295_._peg_._1547 or 1598_._295_._peg_._2066 or 1598_._295_._peg_._2261 | -
Phosphoenolpyruvate:UDP-N-acetyl-D-glucosamine 1-carboxyvinyl-transferase | UDP-N-acetylglucosamine + Phosphoenolpyruvate <=> Phosphate + UDP-N-acetylglucosamine enolpyruvate | cytosol | 2.5.1.7 | 1598_._295_._peg_._1628 or 1598_._295_._peg_._474 | -
UDP-N-acetylmuramate:NADP+ oxidoreductase | NADP + UDP-MurNAc <=> NADPH + H+ + UDP-N-acetylglucosamine enolpyruvate | cytosol | 1.1.1.158, 1.3.1.98 | 1598_._295_._peg_._76 | -
Acetyl-CoA:D-glucosamine-1-phosphate N-acetyltransferase | Acetyl-CoA + D-Glucosamine1-phosphate => CoA + H+ + N-Acetyl-D-glucosamine1-phosphate | cytosol | 2.3.1.157 | 1598_._295_._peg_._465 and 1598_._295_._peg_._465 | -
ATP:D-galacturonate 1-phosphotransferase | ATP + D-Galacturonate <=> ADP + H+ + D-Galacturonate 1-phosphate | cytosol | 2.7.1.44 | 1598_._295_._peg_._938 | -
D-Glucosamine 1-phosphate 1,6-phosphomutase | D-Glucosamine1-phosphate <=> D-Glucosamine phosphate | cytosol | 5.4.2.10 | 1598_._295_._peg_._199 or 1598_._295_._peg_._70 | -